Primary bile acid biosynthesis in Firmicutes bacterium CAG:194 (metagenomic species pangenome msp_0168)
Subsystem of Gut microbiome atlas model msp_0168, a genome-scale metabolic model of Firmicutes bacterium CAG:194 (metagenomic species pangenome msp_0168). It holds 10 reactions.
The model file names no subsystems; reactions are grouped by the subsystem or pathway that their identifiers have in BiGG, VMH, KEGG or MetaCyc, so a group may be only a fragment of its pathway.

1. Cholate:CoA ligase (AMP-forming), EC 6.2.1.7
   ATP + CoA + H+ + Cholate → PPi + AMP + Choloyl-CoA  (cytosol)

2. Choloyl-CoA:glycine N-choloyltransferase, EC 2.3.1.65
   Glycine + Choloyl-CoA → CoA + H+ + Glycocholate  (cytosol)

3. Glycocholate amidohydrolase, EC 3.5.1.24
   H2O + Glycocholate ⇌ Glycine + Cholate  (cytosol)

4. Glycochenodeoxycholate amidohydrolase, EC 3.5.1.24
   H2O + Glycochenodeoxycholate ⇌ Glycine + Chenodiol  (cytosol)

5. 3alpha,7alpha-dihydroxy-5beta-cholanoyl-CoA:glycineN-choloyltransferase, EC 2.3.1.65
   Glycine + Chenodeoxycholoyl-CoA → CoA + Glycochenodeoxycholate  (cytosol)

6. Chenodeoxycholate:CoA ligase (AMP-forming), EC 6.2.1.7
   ATP + CoA + H+ + Chenodiol → PPi + AMP + Chenodeoxycholoyl-CoA  (cytosol)

7. 3alpha,7alpha-dihydroxy-5beta-cholanoyl-CoA:taurineN-choloyltransferase, EC 2.3.1.65
   Taurine + Chenodeoxycholoyl-CoA ⇌ CoA + Taurochenodeoxycholate  (cytosol)

8. chenodeoxycholoyltaurine amidohydrolase, EC 3.5.1.24, 3.5.1.74
   H2O + Taurochenodeoxycholate ⇌ Taurine + Chenodiol  (cytosol)

9. Taurocholate amidohydrolase, EC 3.5.1.24
   H2O + Taurocholate ⇌ Taurine + Cholate  (cytosol)

10. Choloyl-CoA:glycine N-choloyltransferase, EC 2.3.1.65
   Taurine + Choloyl-CoA → CoA + H+ + Taurocholate  (cytosol)